Terpenoid backbone biosynthesis in Gardnerella vaginalis ATCC 14019
Subsystem of 525284.18 (emmamglass/Gardnerella_Pangenome), a genome-scale metabolic model of Gardnerella vaginalis ATCC 14019. It holds 9 reactions and 6 genes.
The model file names no subsystems; reactions are grouped by the subsystem or pathway that their identifiers have in BiGG, VMH, KEGG or MetaCyc, so a group may be only a fragment of its pathway.
Gene identifiers with a prefix, such as tfr:BR63_04245, appear to be sequence matches in KEGG and can belong to other species.

reaction | equation | compartment | EC | gene rule | PMID
(E)-4-hydroxy-3-methylbut-2-en-1-yl diphosphate reductase | 1-Hydroxy-2-methyl-2-butenyl 4-diphosphate + NADH + H+ => DMAPP + H2O + NAD | cytosol | 1.17.1.2 | tfr:BR63_04245 | -
(2E,6E)-farnesyl diphosphate synthetase | Isopentenyldiphosphate + DMAPP => PPi + H+ + Geranyldiphosphate | cytosol | 2.5.1.1 | gvg:HMPREF0421_20604 | -
(2E,6E)-farnesyl diphosphate synthase | Geranyldiphosphate + Isopentenyldiphosphate => Farnesyldiphosphate + PPi + H+ | cytosol | 2.5.1.10 | gvg:HMPREF0421_20604 | -
Trans,Trans-Farnesyl-Diphosphate:Isopentenyl-Diphosphate Farnesyltranstransferase | Isopentenyldiphosphate + Farnesyldiphosphate => Geranylgeranyl diphosphate + PPi + H+ | cytosol | 2.5.1.29 | gvg:HMPREF0421_20604 | -
Isopentenylpyrophosphate Isomerase | Isopentenyldiphosphate <=> DMAPP | cytosol | 5.3.3.2 | gvg:HMPREF0421_21151 | -
(E)-4-hydroxy-3-methylbut-2-en-1-yl diphosphate reductase | NADPH + H+ + 1-Hydroxy-2-methyl-2-butenyl 4-diphosphate => Isopentenyldiphosphate + H2O + NADP | cytosol | 1.17.1.2 | tfr:BR63_04245 | -
Di-Trans,Poly-Cis-Decaprenyl-Diphosphate:Isopentenyl-Diphosphate | trans,trans,cis-Geranylgeranyl diphosphate + 7 Isopentenyldiphosphate => 7 PPi + 7 H+ + Bactoprenyl diphosphate | cytosol | 2.5.1.31 | gvg:HMPREF0421_20508 | -
Hydroxymethylglutaryl-Coa Reductase | Mevalonic acid + 2 NAD + CoA <=> 2 NADH + 2 H+ + HMG-CoA | cytosol | 1.1.1.88 | gvg:HMPREF0421_21108 | -
Atp:(R)-5-Diphosphomevalonate Carboxy-Lyase (Adding Atp; Isopentenyl-Diphosphate-Forming) | 5-diphosphomevalonate + ATP => Isopentenyldiphosphate + ADP + Phosphate + CO2 | cytosol | 4.1.1.33 | gvg:HMPREF0421_21152 | -